N-acetyl-D-galactosamine degradation in an organism or community that the file does not name
Subsystem of SRR22360819_bin.20 (ParkinsonLab/Chicken_microbiome), a genome-scale metabolic model of an organism or community that the file does not name. It holds 3 reactions and 3 genes.

reaction | equation | compartment | EC | gene rule | PMID
N-Acetyl-D-glucosamine-6-phosphate amidohydrolase | H2O + N-Acetyl-D-glucosamine 6-phosphate => Acetate + D-Glucosamine phosphate | cytosol | 3.5.1.25, 3.5.1.80 | k141_122583_1027_2109 or k141_164477_1601_567 | -
N-Acetyl-D-galactosamine 6-phosphate amidohydrolase | H2O + N-Acetyl-D-galactosamine 6-phosphate <=> Acetate + D-Galactosamine 6-phosphate | cytosol | 3.5.1.25, 3.5.1.80 | k141_122583_1027_2109 or k141_164477_1601_567 | -
ATP:D-tagatose-6-phosphate 1-phosphotransferase | ATP + D-Tagatose 6-phosphate => H+ + ADP + D-Tagatose 1,6-biphosphate | cytosol | 2.7.1.11 | k141_147233_2070_1009 | -